One subsystem of BA (cumbof/muODE), a genome-scale metabolic model of an organism or community that the file does not name: 4 reactions and 1 gene.

- H+ + ATP + Formate → H2O + CO2 + dATP in the cytosol. Anaerobic Adenosine desoxribonucleotide-triphosphate reductase (EC 1.1.98.6), encoded by AP009256_1_1263.
- H+ + Formate + CTP → H2O + CO2 + dCTP in the cytosol. Anaerobic Cytosine desoxribonucleotide-triphosphate reductase (EC 1.1.98.6), encoded by AP009256_1_1263.
- H+ + Formate + GTP → H2O + CO2 + dGTP in the cytosol. Anaerobic Guanine desoxribonucleotide-triphosphate reductase (EC 1.1.98.6), encoded by AP009256_1_1263.
- H+ + Formate + UTP → H2O + CO2 + dUTP in the cytosol. Anaerobic Uridine desoxribonucleotide-triphosphate reductase (EC 1.1.98.6), encoded by AP009256_1_1263.

Subsystem: adenosine deoxyribonucleotides de novo biosynthesis II